Rhodosporidium toruloides-GEM_v1.3.0 (ranaabarghout/kinGEMs): Glycine, serine and threonine metabolism
Organism: Rhodotorula toruloides NP11
41 reactions and 38 genes.
The model file names no subsystems; reactions are grouped by the subsystem or pathway that their identifiers have in BiGG, VMH, KEGG or MetaCyc, so a group may be only a fragment of its pathway.

- 4-(phosphonooxy)-L-threonine + H2O → 4-hydroxy-L-threonine + phosphate in the cytoplasm. 4-hydroxy-L-threonine synthase (EC 4.2.3.1), encoded by RHTO_03928. Included by getModelFromHomology
- ATP + L-aspartate → 4-phospho-L-aspartate + ADP in the cytoplasm. aspartate kinase (EC 2.7.2.4), encoded by RHTO_08097. Included by getModelFromHomology
- 4-phospho-L-aspartate + H+ + NADPH → L-aspartate 4-semialdehyde + NADP(+) + phosphate in the cytoplasm. aspartate-semialdehyde dehydrogenase (EC 1.2.1.11), encoded by RHTO_06811. Included by getModelFromHomology
- H+ + L-aspartate 4-semialdehyde + NADH → L-homoserine + NAD in the cytoplasm. homoserine dehydrogenase (NADH) (EC 1.1.1.3), encoded by RHTO_05802. Included by getModelFromHomology
- ATP + L-homoserine → ADP + H+ + O-phospho-L-homoserine in the cytoplasm. homoserine kinase (EC 2.7.1.39), encoded by RHTO_02013. Included by getModelFromHomology
- H2O + O-phospho-L-homoserine → L-threonine + phosphate in the cytoplasm. threonine synthase (EC 4.2.3.1), encoded by RHTO_03928. Included by getModelFromHomology
- L-threonine → 2-oxobutanoate + ammonium in the cytoplasm. L-threonine deaminase (EC 4.3.1.17, 4.3.1.19), encoded by RHTO_04169. Included by getModelFromHomology
- L-threonine → acetaldehyde + L-glycine in the cytoplasm. threonine aldolase (EC 4.1.2.48), encoded by RHTO_04175 or RHTO_05159. Included by getModelFromHomology
- H+ + L-aspartate 4-semialdehyde + NADPH → L-homoserine + NADP(+) in the cytoplasm. homoserine dehydrogenase (NADP) (EC 1.1.1.3), encoded by RHTO_05802. Included by getModelFromHomology
- L-allothreonine + NADP(+) → H+ + L-2-amino-3-oxobutanoate + NADPH in the cytoplasm. L-allo-threonine dehydrogenase (EC 1.1.1.381), encoded by RHTO_06919. Included by getModelFromHomology
- L-serine + NADP(+) → H+ + L-alpha-formylglycine + NADPH in the cytoplasm. L-serine dehydrogenase (EC 1.1.1.381), encoded by RHTO_06919. Included by getModelFromHomology
- 1,3-bisphospho-D-glycerate → 2,3-bisphospho-D-glyceric acid + H+ in the cytoplasm. diphosphoglyceromutase (EC 5.4.2.11), encoded by RHTO_07773. Included by getModelFromHomology
- L-serine + THF → 5,10-methylenetetrahydrofolate + H2O + L-glycine in the mitochondrion. glycine hydroxymethyltransferase (EC 2.1.2.1), encoded by RHTO_04131. Included by getModelFromHomology
- H+ + L-glycine + succinyl-CoA → 5-aminolevulinate + CO2 + CoA in the mitochondrion. 5-aminolevulinate synthase (EC 2.3.1.37), encoded by RHTO_02047. Included by getModelFromHomology
- L-glycine + NAD + THF → 5,10-methylenetetrahydrofolate + ammonium + CO2 + NADH in the mitochondrion. glycine cleavage system (EC 1.4.4.2, 1.8.1.4, 2.1.2.10), encoded by RHTO_02808 and RHTO_01709 and RHTO_07893 and RHTO_06925. Included by getModelFromHomology
- H+ + L-glycine + lipoamide → CO2 + S(8)-aminomethyldihydrolipoamide in the mitochondrion. glycine-cleavage complex (lipoamide) (EC 1.4.4.2, 1.8.1.4, 2.1.2.10), encoded by RHTO_02808 and RHTO_01709 and RHTO_07893 and RHTO_06925. Included by getModelFromHomology
- S(8)-aminomethyldihydrolipoamide + THF → 5,10-methylenetetrahydrofolate + ammonium + dihydrolipoamide in the mitochondrion. glycine-cleavage system (lipoamide) (EC 1.4.4.2, 1.8.1.4, 2.1.2.10), encoded by RHTO_02808 and RHTO_01709 and RHTO_07893 and RHTO_06925. Included by getModelFromHomology
- dihydrolipoamide + NAD → H+ + lipoamide + NADH in the mitochondrion. glycine-cleavage complex (lipoamide) (EC 1.2.4.2, 1.4.4.2, 1.8.1.4, 2.1.2.10, 2.3.1.61), encoded by (RHTO_02312 and RHTO_07893 and RHTO_04225) or (RHTO_02312 and RHTO_07893 and RHTO_07860) or (RHTO_02808 and RHTO_01709 and RHTO_07893 and RHTO_06925) or RHTO_07860. Included by getModelFromHomology
- 2-oxoglutarate + H+ + lipoamide → CO2 + S(8)-succinyldihydrolipoamide in the mitochondrion. oxoglutarate dehydrogenase (lipoamide) (EC 1.2.4.2, 1.8.1.4, 2.3.1.61), encoded by RHTO_02312 and RHTO_07893 and RHTO_07860. Included by getModelFromHomology
- CoA + S(8)-succinyldihydrolipoamide → dihydrolipoamide + succinyl-CoA in the mitochondrion. oxoglutarate dehydrogenase (dihydrolipoamide S-succinyltransferase) (EC 1.2.4.2, 1.8.1.4, 2.3.1.61), encoded by RHTO_02312 and RHTO_07893 and RHTO_07860. Included by getModelFromHomology
- H+ + L-glycine + lipoylprotein → CO2 + S(8)-aminomethyldihydrolipoylprotein in the mitochondrion. glycine-cleavage complex (lipoylprotein) (EC 1.4.4.2, 1.8.1.4, 2.1.2.10), encoded by RHTO_02808 and RHTO_01709 and RHTO_07893 and RHTO_06925. Included by getModelFromHomology
- S(8)-aminomethyldihydrolipoylprotein + THF → 5,10-methylenetetrahydrofolate + ammonium + dihydrolipoylprotein in the mitochondrion. glycine-cleavage complex (lipoylprotein) (EC 1.4.4.2, 1.8.1.4, 2.1.2.10), encoded by RHTO_02808 and RHTO_01709 and RHTO_07893 and RHTO_06925. Included by getModelFromHomology
- dihydrolipoylprotein + NAD → H+ + lipoylprotein + NADH in the mitochondrion. glycine-cleavage complex (lipoylprotein) (EC 1.4.4.2, 1.8.1.4, 2.1.2.10), encoded by RHTO_02808 and RHTO_01709 and RHTO_07893 and RHTO_06925. Included by getModelFromHomology
- L-allothreonine → acetaldehyde + L-glycine in the cytoplasm. L-allo-threonine aldolase (EC 4.1.2.48), encoded by RHTO_04175 or RHTO_05159. Included by getModelFromHomology
- L-threonine → 2-oxobutanoate + ammonium in the mitochondrion. L-threonine deaminase (EC 4.3.1.19), encoded by RHTO_06004. Included by getModelFromHomology
- 3-phosphonato-D-glycerate(3-) + NAD → 3-phospho-hydroxypyruvate + H+ + NADH in the cytoplasm. phosphoglycerate dehydrogenase (EC 1.1.1.399, 1.1.1.95), encoded by RHTO_00279 or RHTO_07093. Included by getModelFromHomology
- 3-phospho-hydroxypyruvate + L-glutamate → 2-oxoglutarate + 3-phospho-serine in the cytoplasm. phosphoserine transaminase (EC 2.6.1.52), encoded by RHTO_03027. Included by getModelFromHomology
- 3-phospho-serine + H2O → L-serine + phosphate in the cytoplasm. phosphoserine phosphatase (L-serine) (EC 3.1.3.3), encoded by RHTO_03868. Identified from homology, manual curation
- L-homocysteine + L-serine → H2O + L-cystathionine in the cytoplasm. cystathionine beta-synthase (EC 4.2.1.22), encoded by RHTO_00024. Included by getModelFromHomology
- H2O + L-cystathionine → 2-oxobutanoate + ammonium + L-cysteine in the cytoplasm. cystathionine g-lyase (EC 4.4.1.1), encoded by RHTO_01498 or RHTO_02122. Included by getModelFromHomology
- L-cysteine + O-succinyl-L-homoserine → H+ + L-cystathionine + succinate in the cytoplasm. O-succinylhomoserine lyase (L-cysteine) (EC 4.4.1.1), encoded by RHTO_00815 or RHTO_01498 or RHTO_02122. Included by getModelFromHomology
- L-serine + THF → 5,10-methylenetetrahydrofolate + H2O + L-glycine in the cytoplasm. glycine hydroxymethyltransferase (EC 2.1.2.1), encoded by RHTO_04131. Included by getModelFromHomology
- L-serine → ammonium + pyruvate in the cytoplasm. L-serine deaminase (EC 4.3.1.17, 4.3.1.19), encoded by RHTO_04169. Included by getModelFromHomology
- L-serine + pyruvate → hydroxypyruvate + L-alanine in the cytoplasm. L-Serine:pyruvate aminotransferase (EC 2.6.1.51), encoded by RHTO_05191. Included by getModelFromHomology
- glyoxylate + L-alanine → L-glycine + pyruvate in the cytoplasm. alanine glyoxylate aminotransferase (EC 2.6.1.44), encoded by RHTO_05191. Included by getModelFromHomology
- 1-C-(indol-3-yl)glycerol 3-phosphate + L-serine → glyceraldehyde 3-phosphate + H2O + L-tryptophan in the cytoplasm. tryptophan synthase (indoleglycerol phosphate) (EC 4.2.1.20), encoded by RHTO_04213 or RHTO_04214. Included by getModelFromHomology
- glyoxylate + L-serine → hydroxypyruvate + L-glycine in the cytoplasm. L-Serine:glyoxylate aminotransferase (EC 2.6.1.45), encoded by RHTO_05191. Included by getModelFromHomology
- 3-phosphonato-D-glycerate(3-) → 2-phospho-D-glyceric acid in the cytoplasm. phosphoglycerate mutase (EC 5.4.2.11), encoded by RHTO_04793 or RHTO_07535 or RHTO_07773. Included by getModelFromHomology
- CoA + NAD + pyruvate → acetyl-CoA + CO2 + NADH in the mitochondrion. pyruvate dehydrogenase (EC 1.2.4.1, 1.8.1.4, 2.3.1.12), encoded by RHTO_07250 and RHTO_01852 and RHTO_07893 and RHTO_01754 and RHTO_03543. Included by getModelFromHomology
- 5,10-methenyl-THF + H2O → 5-formyltetrahydrofolic acid + H+ in the mitochondrion. tetrahydrofolate aminomethyltransferase (EC 1.4.4.2, 1.8.1.4, 2.1.2.10), encoded by RHTO_02808 and RHTO_01709 and RHTO_07893 and RHTO_06925. Included by getModelFromHomology
- sedoheptulose 1,7-bisphosphate → phosphate + sedoheptulose 7-phosphate in the cytoplasm. sedoheptulose bisphosphatase (EC 3.1.3.37), encoded by RHTO_05036. Included by getModelFromHomology